One subsystem of panAcinetobacter_junii (opencobra/cobratoolbox), a genome-scale metabolic model of Acinetobacter junii SH205: 11 reactions and 18 genes.

1. Carbamoyl-Phosphate Synthase (Glutamine-Hydrolysing), EC 6.3.5.5
   2 ATP + L-glutamine + Water + Bicarbonate => 2 ADP + Carbamoyl phosphate + L-glutamate + 2 proton + hydrogenphosphate  (cytosol)
   Genes: 575587.3.peg.151 and 575587.3.peg.152

2. aspartate carbamoyltransferase, EC 2.1.3.2
   L-aspartate + Carbamoyl phosphate => N-Carbamoyl-L-aspartate + proton + hydrogenphosphate  (cytosol)
   Genes: 575587.3.peg.1091

3. Dihydroorotase, EC 3.5.2.3
   (S)-dihydroorotate + Water <=> N-Carbamoyl-L-aspartate + proton  (cytosol)
   Genes: 575587.3.peg.1090 or 575587.3.peg.358

4. CTP Synthase (Glutamine), EC 6.3.4.2
   ATP + L-glutamine + Water + UTP => ADP + CTP + L-glutamate + 2 proton + hydrogenphosphate  (cytosol)
   Genes: 575587.3.peg.811

5. dihydoorotic acid dehydrogenase (quinone8)
   (S)-dihydroorotate + Ubiquinone-8 => Orotate + Ubiquinol-8  (cytosol)
   Genes: 575587.3.peg.541

6. Orotidine-5-phosphate pyrophosphate phosphoribosyltransferase
   Orotate + 5-Phospho-alpha-D-ribose 1-diphosphate => Orotidine 5-phosphate + Diphosphate  (cytosol)
   Genes: 575587.3.peg.1871

7. Orotidine-5-Phosphate Decarboxylase, EC 4.1.1.23
   proton + Orotidine 5-phosphate => Carbon dioxide + UMP  (cytosol)
   Genes: 575587.3.peg.750

8. dihydroorotic acid (menaquinone-8)
   (S)-dihydroorotate + Menaquinone 8 => Menaquinol 8 + Orotate  (cytosol)
   Genes: 575587.3.peg.541

9. Fumarate dependent DHORD, EC 1.3.98.1
   (S)-dihydroorotate + Fumarate => Orotate + Succinate  (cytosol)
   Genes: 575587.3.peg.541

10. (S)-Dihydroorotateoxygen oxidoreductase, EC 1.3.99.11
   (S)-dihydroorotate + O2 => Hydrogen peroxide + Orotate  (cytosol)
   Genes: 575587.3.peg.541

11. yUMP synthetase
   alpha-D-Ribose 5-phosphate + uracil <=> Water + Pseudouridine 5-phosphate  (cytosol)
   Genes: (575587.3.peg.1580 and 575587.3.peg.1614 and 575587.3.peg.2462 and 575587.3.peg.287 and 575587.3.peg.454) or (575587.3.peg.1580 and 575587.3.peg.1614 and 575587.3.peg.2462 and 575587.3.peg.2903 and 575587.3.peg.454) or (575587.3.peg.2123 and 575587.3.peg.2485) or (575587.3.peg.2123 and 575587.3.peg.276)

Genes: 575587.3.peg.1091, 575587.3.peg.151, 575587.3.peg.152, 575587.3.peg.811, 575587.3.peg.541, 575587.3.peg.1090, 575587.3.peg.358, 575587.3.peg.750, 575587.3.peg.1871, 575587.3.peg.1580, 575587.3.peg.1614, 575587.3.peg.2462, 575587.3.peg.287, 575587.3.peg.454, 575587.3.peg.2903, 575587.3.peg.2123, 575587.3.peg.2485, 575587.3.peg.276

Subsystem: Pyrimidine synthesis